Pyrimidine catabolism in Carnobacterium maltaromaticum LMA28
Subsystem of AGORA2 Carnobacterium maltaromaticum LMA28, a genome-scale metabolic model of Carnobacterium maltaromaticum LMA28, version 2.01. It holds 12 reactions and 9 genes.

1. Cytosine Deaminase (CSND), EC 3.5.4.1
   cytosine + H2O + H+ -> Ammonium + uracil  (cytosol)
   Genes: BN424_RS02115 or BN424_RS06645 or BN424_RS08950

2. Pyrimidine-Nucleoside Phosphorylase (Uracil) (PYNP2r), EC 2.4.2.2, 2.4.2.3
   phosphate + Uridine <-> alpha-D-Ribose 1-phosphate + uracil  (cytosol)
   Genes: BN424_RS13290

3. pyrimidine nucleoside phosphorylase cytosine (PYNP1r), EC 2.4.2.2
   cytosine + alpha-D-Ribose 1-phosphate <-> Cytidine + phosphate  (cytosol)
   Genes: BN424_RS13290

4. Cytidine Deaminase (CYTD), EC 3.5.4.5
   Cytidine + H2O + H+ -> Ammonium + Uridine  (cytosol)
   Genes: BN424_RS13275 or BN424_RS08255

5. DUTP Diphosphatase (DUTPDP), EC 3.6.1.-, 3.6.1.23, 3.6.1.9
   dUTP + H2O -> dUMP + H+ + Diphosphate  (cytosol)
   Genes: BN424_RS01485

6. 5-Nucleotidase (dUMP) (NTD1), EC 3.1.3.5, 3.1.3.89
   dUMP + H2O -> Deoxyuridine + phosphate  (cytosol)
   Genes: BN424_RS17525 or BN424_RS00910

7. 5-Methylcytosine aminohydrolase (MCSNAH1r), EC 3.5.4.1
   5-Methylcytosine + H2O + H+ -> Ammonium + Thymine  (cytosol)
   Genes: BN424_RS02115 or BN424_RS06645 or BN424_RS08950

8. 5-Nucleotidase (UMP) (NTD2), EC 3.1.3.5
   H2O + UMP -> phosphate + Uridine  (cytosol)
   Genes: BN424_RS17525 or BN424_RS00910

9. 5-Nucleotidase (dCMP) (NTD3), EC 3.1.3.5, 3.1.3.89
   dCMP + H2O -> Deoxycytidine + phosphate  (cytosol)
   Genes: BN424_RS17525 or BN424_RS00910

10. Deoxycytidine Deaminase (DCYTD), EC 3.5.4.5
   Deoxycytidine + H2O + H+ -> Deoxyuridine + Ammonium  (cytosol)
   Genes: BN424_RS08255 or BN424_RS13275

11. 5-Nucleotidase (CMP) (NTD4), EC 3.1.3.5, 3.1.3.91
   CMP + H2O -> Cytidine + phosphate  (cytosol)
   Genes: BN424_RS00910 or BN424_RS17525

12. 5-Nucleotidase (dTMP) (NTD5), EC 3.1.3.35, 3.1.3.5, 3.1.3.89
   dTMP + H2O -> phosphate + Thymidine  (cytosol)
   Genes: BN424_RS17525 or BN424_RS00910

Genes: BN424_RS02115, BN424_RS06645, BN424_RS08950, BN424_RS13275, BN424_RS08255, BN424_RS01485, BN424_RS17525, BN424_RS00910, BN424_RS13290